Methane metabolism - Shigella dysenteriae Sd197
KEGG pathway sdy00680
Organism: Shigella dysenteriae Sd197 (Prokaryotes > Bacteria > Enterobacteria > Shigella)
Projected from a reference pathway through KEGG orthologs, so not all of it need apply to this organism.
Class: Metabolism > Energy metabolism

Methane is metabolized principally by methanotrophs and methanogens in the global carbon cycle. Methanotrophs consume methane as the only source of carbon, while methanogens produce methane as a metabolic byproduct. Methylotrophs, which are microorganisms that can obtain energy for growth by oxidizing one-carbon compounds, such as methanol and methane, are situated between methanotrophs and methanogens. Methanogens can obtain energy for growth by converting a limited number of substrates to methane under anaerobic conditions. Three types of methanogenic pathways are known: CO2 to methane, methanol to methane, and acetate to methane. Methanogens use 2-mercaptoethanesulfonate (CoM; coenzyme M) as the terminal methyl carrier in methanogenesis and have four enzymes for CoM biosynthesis. Coenzyme B-Coenzyme M heterodisulfide reductase (Hdr), requiring for the final reaction steps of methanogenic pathway, is divided into two types: cytoplasmic HdrABC in most methanogens and membrane-bound HdrED in Methanosarcina species. In methanotrophs and methyltrophs methane is oxidized to form formaldehyde, which is at the diverging point for further oxidation to CO2 for energy source and assimilation for biosynthesis. There are three pathways that convert formaldehyde to C2 or C3 compounds: serine pathway, ribulose monophosphate pathway, and xylulose monophosphate pathway. The first two pathways are found in prokaryotes and the third is found in yeast. As a special case of methylotrophs, various amines can be used as carbon sources in trimethylamine metabolism.

## Serine biosynthesis, glycerate-3P => serine (module M00020, complete in this genome)
1) 3-Phospho-D-glycerate => 3-Phosphonooxypyruvate. 3-Phospho-D-glycerate + NAD+ <=> 3-Phosphonooxypyruvate + NADH + H+ (R01513, EC 1.1.1.95). Catalysed by D-3-phosphoglycerate dehydrogenase / 2-oxoglutarate reductase: serA (SDY_3169).
2) 3-Phosphonooxypyruvate => O-Phospho-L-serine. O-Phospho-L-serine + 2-Oxoglutarate <=> 3-Phosphonooxypyruvate + L-Glutamate (R04173, EC 2.6.1.52). Catalysed by phosphoserine aminotransferase: serC (SDY_2354).
3) O-Phospho-L-serine => L-Serine. O-Phospho-L-serine + H2O <=> L-Serine + Orthophosphate (R00582, EC 3.1.3.3). Catalysed by phosphoserine phosphatase: serB (SDY_4649).

## Formaldehyde assimilation, xylulose monophosphate pathway (module M00344, partly present)
1) Formaldehyde => Glycerone. Reaction R01440. No gene is listed for this step.
2) Glycerone => Glycerone phosphate. Reaction R01011. No gene is listed for this step.
3) Glycerone phosphate <=> D-Fructose 1,6-bisphosphate. D-Fructose 1,6-bisphosphate <=> Glycerone phosphate + D-Glyceraldehyde 3-phosphate (R01068, EC 4.1.2.13). Catalysed by fructose-bisphosphate aldolase, class II: fba (SDY_3157), SDY_4132; fructose-bisphosphate aldolase, class I: SDY_2270.
4) D-Fructose 1,6-bisphosphate => D-Fructose 6-phosphate. D-Fructose 1,6-bisphosphate + H2O <=> D-Fructose 6-phosphate + Orthophosphate (R00762, EC 3.1.3.11). Catalysed by fructose-1,6-bisphosphatase II: glpX (SDY_3819); fructose-1,6-bisphosphatase I: fbp (SDY_4250).

## Further reactions
- Glycine => L-Serine. 5,10-Methylenetetrahydrofolate + Glycine + H2O <=> Tetrahydrofolate + L-Serine (R00945, EC 2.1.2.1). Catalysed by glycine hydroxymethyltransferase: glyA (SDY_2741).
- 2-Phospho-D-glycerate <=> Phosphoenolpyruvate. 2-Phospho-D-glycerate <=> Phosphoenolpyruvate + H2O (R00658, EC 4.2.1.11). Catalysed by enolase 1/2/3: eno (SDY_2996).
- Phosphoenolpyruvate => Oxaloacetate. Orthophosphate + Oxaloacetate <=> H2O + Phosphoenolpyruvate + CO2 (R00345, EC 4.1.1.31). Catalysed by phosphoenolpyruvate carboxylase: ppc (SDY_3791).
- Oxaloacetate => (S)-Malate. (S)-Malate + NAD+ <=> Oxaloacetate + NADH + H+ (R00342, EC 1.1.1.37). Catalysed by malate dehydrogenase: mdh (SDY_3412).
- Acetate <=> Acetyl phosphate. ATP + Acetate <=> ADP + Acetyl phosphate (R00315, EC 2.7.2.1). Catalysed by acetate kinase: ackA (SDY_2492).
- Acetyl phosphate <=> Acetyl-CoA. Acetyl-CoA + Orthophosphate <=> CoA + Acetyl phosphate (R00230, EC 2.3.1.8). Catalysed by phosphate acetyltransferase: pta (SDY_2493).
- (2R)-3-Sulfolactate => 3-Sulfopyruvate. (2R)-3-Sulfolactate + NAD+ <=> 3-Sulfopyruvate + NADH + H+ (R07136, EC 1.1.1.37). Catalysed by malate dehydrogenase: mdh.
- D-Fructose 6-phosphate => D-Fructose 1,6-bisphosphate. ATP + D-Fructose 6-phosphate <=> ADP + D-Fructose 1,6-bisphosphate (R00756, EC 2.7.1.11). Catalysed by 6-phosphofructokinase 1: pfkA (SDY_3831); 6-phosphofructokinase 2: pfkB (SDY_1816).
- L-Serine => 5,10-Methylenetetrahydromethanopterin. L-Serine + 5,6,7,8-Tetrahydromethanopterin <=> 5,10-Methylenetetrahydromethanopterin + Glycine + H2O (R09099, EC 2.1.2.1). Catalysed by glycine hydroxymethyltransferase: glyA.
- 2-Phospho-D-glycerate <=> 3-Phospho-D-glycerate (R01518, EC 5.4.2.11, 5.4.2.12). Catalysed by 2,3-bisphosphoglycerate-dependent phosphoglycerate mutase: gpmA (SDY_0702); 2,3-bisphosphoglycerate-independent phosphoglycerate mutase: yibO (SDY_4045); 2,3-bisphosphoglycerate-dependent phosphoglycerate mutase: gpmB (SDY_4656).
- Formate => CO2. Formate + NAD+ <=> H+ + CO2 + NADH (R00519, EC 1.17.1.9). Catalysed by formate dehydrogenase major subunit: fdoG (SDY_3849); formate dehydrogenase iron-sulfur subunit: fdoH (SDY_3850); formate dehydrogenase subunit gamma: fdoI (SDY_3851).
- Pyruvate => Phosphoenolpyruvate. ATP + Pyruvate + H2O <=> AMP + Phosphoenolpyruvate + Orthophosphate (R00199, EC 2.7.9.2). Catalysed by pyruvate, water dikinase: ppsA (SDY_1794).
- S-Formylglutathione => Formate. S-Formylglutathione + H2O <=> Formate + Glutathione (R00527, EC 3.1.2.12). Catalysed by S-formylglutathione hydrolase: yeiG (SDY_2112).
- Trimethylamine N-oxide => Trimethylamine. Trimethylamine + 2 Ferricytochrome c + H2O <=> Trimethylamine N-oxide + 2 Ferrocytochrome c + 2 H+ (R02560, EC 1.7.2.3). Catalysed by trimethylamine-N-oxide reductase (cytochrome c): bisZ (SDY_1171).

## Other genes on the map
- torD (SDY_0972): part of trimethylamine-N-oxide oxidoreductase [K03533]

## Modules complete in this genome
- Serine biosynthesis, glycerate-3P => serine (M00020)
